ABC transporters - Chlamydia trachomatis E/150
KEGG pathway ctk02010
Organism: Chlamydia trachomatis E/150 (Prokaryotes > Bacteria > Chlamydiota > Chlamydia)
Genes are placed on KEGG's reference pathway by orthology. The organism may not use every step.
Class: Environmental Information Processing > Membrane transport

The ATP-binding cassette (ABC) transporters form one of the largest known protein families, and are widespread in bacteria, archaea, and eukaryotes. They couple ATP hydrolysis to active transport of a wide variety of substrates such as ions, sugars, lipids, sterols, peptides, proteins, and drugs. The structure of a prokaryotic ABC transporter usually consists of three components; typically two integral membrane proteins each having six transmembrane segments, two peripheral proteins that bind and hydrolyze ATP, and a periplasmic (or lipoprotein) substrate-binding protein. Many of the genes for the three components form operons as in fact observed in many bacterial and archaeal genomes. On the other hand, in a typical eukaryotic ABC transporter, the membrane spanning protein and the ATP-binding protein are fused, forming a multi-domain protein with the membrane-spanning domain (MSD) and the nucleotide-binding domain (NBD).

Interactions and regulation (reference wiring, genes placed by orthology)
  Key: -> activation, -| inhibition, => induced expression, =| repressed expression, --- binding, -+- dissociation, ..> indirect effect, -/- lost interaction, ... state change.
  L-Arginine is linked to E150_02000 [artJ] (relation type not given)
  Lipoprotein is linked to the complex of E150_00805 [lolD] + E150_00800 [lolC_E_F] (relation type not given)
  L-Arginine/L-Lysine/L-Histidine is linked to the complex of E150_00685 [artQ] + E150_00690 [artR] (relation type not given)
  Lipopolysaccharide is linked to the complex of E150_03470 [lptB] + E150_04495 [lptG] + E150_04500 [lptF] (relation type not given)
  Oligopeptide is linked to the complex of E150_01045 [oppF] + E150_01050 [oppD] + E150_01040 [oppC] + E150_01035 [oppB] + E150_01030 [oppA] (relation type not given)
  Zinc cation is linked to the complex of E150_02175 [znuC] + E150_02180 [znuB] + E150_02170 [znuA] (relation type not given)
  Zinc cation/Manganese/Fe2+ is linked to the complex of E150_00370 [troB] + E150_00380 [troD] + E150_00375 [troC] + E150_00365 [troA] (relation type not given)
  Biotin is linked to E150_01890 [bioY] (relation type not given)
  Biotin is linked to E150_01890 [bioY] (relation type not given)

Genes
  E150_02000: arginine binding protein [K09996]
  E150_00685: putative ABC-membrane transport protein, inner membrane component [K17077]
  E150_00690: ABC transporter, ATP-binding component [K23060; EC 7.4.2.1]
  E150_01030: oligopeptide transport system binding protein [K15580]
  E150_01035: oligopeptide transport system membrane permease [K15581]
  E150_01040: oligopeptide transport system membrane permease [K15582]
  E150_01050: oligopeptide transport system ATP-binding protein [K15583]
  E150_01045: oligopeptide transport system ATP-binding protein [K10823]
  E150_02170: metal transporter, metal-binding component [K09815]
  E150_02180: metal transporter, membrane permease component [K09816]
  E150_02175: metal transport system ATP-binding protein [K09817; EC 7.2.2.20]
  E150_00365: ABC transport protein, solute binding component [K11707]
  E150_00375: MntB [K11708]
  E150_00380: ABC transport protein, membrane permease [K11709]
  E150_00370: rRNA methylase [K11710; EC 7.2.2.5]
  E150_01890: hypothetical protein [K03523]
  E150_00800: lipoprotein releasing systen, inner membrane component [K09808]
  E150_00805: lipoprotein release ATP-binding component [K09810; EC 7.6.2.-]
  E150_04500: putative membrane transport protein [K07091]
  E150_04495: putative membrane transport protein [K11720]
  E150_03470: ABC transporter ATP-binding protein [K06861; EC 7.5.2.5]
